Inositol phosphate metabolism in Anaerobaculum mobile (strain ATCC BAA-54 / DSM 13181 / NGA)
Subsystem of Path2Models BMID000000142336, a genome-scale metabolic model of Anaerobaculum mobile (strain ATCC BAA-54 / DSM 13181 / NGA). It holds 1 reaction and 1 gene.
The model assigns no subsystems; reactions are grouped by the KEGG pathway of their KEGG reaction, so a group may be only a fragment of its pathway. Arrows are two-way because the pipeline did not curate directions.

1. D-glyceraldehyde-3-phosphate aldose-ketose-isomerase (MNXR5115_i), EC 5.3.1.1
   glycerone phosphate <=> D-glyceraldehyde 3-phosphate  (intracellular)
   Genes: Anamo_0863